# Cardiolipin Biosynthesis CL(18:1(9Z)/22:6(4Z,7Z,10Z,13Z,16Z,19Z)/22:6(4Z,7Z,10Z,13Z,16Z,19Z)/20:2(11Z,14Z)) (SMP0656191)

Organism: Rattus norvegicus
Category: Metabolite Pathway / Metabolic

## Summary
Cardiolipin (CL) is an important component of the inner mitochondrial membrane where it constitutes about 20% of the total lipid composition. It is essential for the optimal function of numerous enzymes that are involved in mitochondrial energy metabolism (Wikipedia). Cardiolipin biosynthesis occurs mainly in the mitochondria, but there also exists an alternative synthesis route for CDP-diacylglycerol that takes place in the endoplasmic reticulum. This second route may supplement this pathway. All membrane-localized enzymes are coloured dark green in the image. First, dihydroxyacetone phosphate (or glycerone phosphate) from glycolysis is used by the cytosolic enzyme glycerol-3-phosphate dehydrogenase [NAD(+)] to synthesize sn-glycerol 3-phosphate. Second, the mitochondrial outer membrane enzyme glycerol-3-phosphate acyltransferase esterifies an acyl-group to the sn-1 position of sn-glycerol 3-phosphate to form 1-acyl-sn-glycerol 3-phosphate (lysophosphatidic acid or LPA). Third, the enzyme 1-acyl-sn-glycerol-3-phosphate acyltransferase converts LPA into phosphatidic acid (PA or 1,2-diacyl-sn-glycerol 3-phosphate) by esterifying an acyl-group to the sn-2 position of the glycerol backbone. PA is then transferred to the inner mitochondrial membrane to continue cardiolipin synthesis. Fourth, magnesium-dependent phosphatidate cytidylyltransferase catalyzes the conversion of PA into CDP-diacylglycerol. Fifth, CDP-diacylglycerol--glycerol-3-phosphate 3-phosphatidyltransferase synthesizes phosphatidylglycerophosphate (PGP). Sixth, phosphatidylglycerophosphatase and protein-tyrosine phosphatase dephosphorylates PGP to form phosphatidylglycerol (PG). Last, cardiolipin synthase catalyzes the synthesis of cardiolipin by transferring a phosphatidyl group from a second CDP-diacylglycerol to PG. It requires a divalent metal cation cofactor.

## References
PMID 15057822, PMID 22673903, PMID 15489334, PMID 15632090